A KEGG organism pathway
Organism: Bradyrhizobium sp. BWA-3-5 (Prokaryotes > Bacteria > Alphaproteobacteria > Bradyrhizobium)
Derived from the reference map by orthology, which does not show that the pathway is active here.
Only part of this genome's gene assignments is listed here. (part 1 of 4)

[Reaction sequence 1 (genes listed for only part of it)]
Step 1: Acetyl-[acyl-carrier protein] + Malonyl-[acyl-carrier protein] <=> Acetoacetyl-[acp]. Acetyl-[acyl-carrier protein] + Malonyl-[acyl-carrier protein] <=> Acetoacetyl-[acp] + CO2 + Acyl-carrier protein (R04355, EC 2.3.1.179, 2.3.1.41). Catalysed by 3-oxoacyl-[acyl-carrier-protein] synthase I: fabB (RX331_00295); 3-oxoacyl-[acyl-carrier-protein] synthase II: RX331_22640, RX331_22645.
Step 2: Acetoacetyl-[acp] <=> (3R)-3-Hydroxybutanoyl-[acyl-carrier protein]. Reaction R04533.
Step 3: (3R)-3-Hydroxybutanoyl-[acyl-carrier protein] <=> But-2-enoyl-[acyl-carrier protein]. (3R)-3-Hydroxybutanoyl-[acyl-carrier protein] <=> But-2-enoyl-[acyl-carrier protein] + H2O (R04428, EC 4.2.1.59). Catalysed by 3-hydroxyacyl-[acyl-carrier protein] dehydratase / trans-2-decenoyl-[acyl-carrier protein] isomerase: fabA (RX331_00300), fabA (RX331_37710).
Step 4: But-2-enoyl-[acyl-carrier protein] <=> Butyryl-[acp]. Butyryl-[acp] + NAD+ <=> But-2-enoyl-[acyl-carrier protein] + NADH + H+ (R04429, EC 1.3.1.9). Catalysed by enoyl-[acyl-carrier protein] reductase I: fabI (RX331_09400). Alternatively: Butyryl-[acp] + NADP+ <=> But-2-enoyl-[acyl-carrier protein] + NADPH + H+ (R04430, EC 1.3.1.10). Catalysed by enoyl-[acyl-carrier protein] reductase I: fabI.
Step 5: Butyryl-[acp] + Malonyl-[acyl-carrier protein] <=> 3-Oxohexanoyl-[acp]. Butyryl-[acp] + Malonyl-[acyl-carrier protein] <=> 3-Oxohexanoyl-[acp] + CO2 + Acyl-carrier protein (R04952, EC 2.3.1.179, 2.3.1.41). Catalysed by 3-oxoacyl-[acyl-carrier-protein] synthase I: fabB; 3-oxoacyl-[acyl-carrier-protein] synthase II: RX331_22640, RX331_22645.
Step 6: 3-Oxohexanoyl-[acp] <=> (3R)-3-Hydroxyhexanoyl-[acyl-carrier protein]. Reaction R04953.
Step 7: (3R)-3-Hydroxyhexanoyl-[acyl-carrier protein] <=> trans-Hex-2-enoyl-[acp]. (3R)-3-Hydroxyhexanoyl-[acyl-carrier protein] <=> trans-Hex-2-enoyl-[acp] + H2O (R04954, EC 4.2.1.59). Catalysed by 3-hydroxyacyl-[acyl-carrier protein] dehydratase / trans-2-decenoyl-[acyl-carrier protein] isomerase: fabA.
Step 8: trans-Hex-2-enoyl-[acp] <=> Hexanoyl-[acp]. Hexanoyl-[acp] + NAD+ <=> trans-Hex-2-enoyl-[acp] + NADH + H+ (R04955, EC 1.3.1.9). Catalysed by enoyl-[acyl-carrier protein] reductase I: fabI. Alternatively: Hexanoyl-[acp] + NADP+ <=> trans-Hex-2-enoyl-[acp] + NADPH + H+ (R04956, EC 1.3.1.10). Catalysed by enoyl-[acyl-carrier protein] reductase I: fabI.
Step 9: Hexanoyl-[acp] + Malonyl-[acyl-carrier protein] <=> 3-Oxooctanoyl-[acp]. Hexanoyl-[acp] + Malonyl-[acyl-carrier protein] <=> 3-Oxooctanoyl-[acp] + CO2 + Acyl-carrier protein (R04957, EC 2.3.1.179, 2.3.1.41). Catalysed by 3-oxoacyl-[acyl-carrier-protein] synthase I: fabB; 3-oxoacyl-[acyl-carrier-protein] synthase II: RX331_22640, RX331_22645.
Step 10: 3-Oxooctanoyl-[acp] <=> (3R)-3-Hydroxyoctanoyl-[acyl-carrier protein]. Reaction R04536.
Step 11: (3R)-3-Hydroxyoctanoyl-[acyl-carrier protein] <=> trans-Oct-2-enoyl-[acp]. (3R)-3-Hydroxyoctanoyl-[acyl-carrier protein] <=> trans-Oct-2-enoyl-[acp] + H2O (R04537, EC 4.2.1.59). Catalysed by 3-hydroxyacyl-[acyl-carrier protein] dehydratase / trans-2-decenoyl-[acyl-carrier protein] isomerase: fabA.
Step 12: trans-Oct-2-enoyl-[acp] <=> Octanoyl-[acp]. Octanoyl-[acp] + NAD+ <=> trans-Oct-2-enoyl-[acp] + NADH + H+ (R04958, EC 1.3.1.9). Catalysed by enoyl-[acyl-carrier protein] reductase I: fabI. Alternatively: Octanoyl-[acp] + NADP+ <=> trans-Oct-2-enoyl-[acp] + NADPH + H+ (R04959, EC 1.3.1.10). Catalysed by enoyl-[acyl-carrier protein] reductase I: fabI.
Step 13: Octanoyl-[acp] + Malonyl-[acyl-carrier protein] <=> 3-Oxodecanoyl-[acp]. Octanoyl-[acp] + Malonyl-[acyl-carrier protein] <=> 3-Oxodecanoyl-[acp] + CO2 + Acyl-carrier protein (R04960, EC 2.3.1.179, 2.3.1.41). Catalysed by 3-oxoacyl-[acyl-carrier-protein] synthase I: fabB; 3-oxoacyl-[acyl-carrier-protein] synthase II: RX331_22640, RX331_22645.
Step 14: 3-Oxodecanoyl-[acp] <=> (3R)-3-Hydroxydecanoyl-[acyl-carrier protein]. Reaction R04534.
Step 15: (3R)-3-Hydroxydecanoyl-[acyl-carrier protein] <=> trans-Dec-2-enoyl-[acp]. (3R)-3-Hydroxydecanoyl-[acyl-carrier protein] <=> trans-Dec-2-enoyl-[acp] + H2O (R04535, EC 4.2.1.59). Catalysed by 3-hydroxyacyl-[acyl-carrier protein] dehydratase / trans-2-decenoyl-[acyl-carrier protein] isomerase: fabA.
Step 16: trans-Dec-2-enoyl-[acp] <=> Decanoyl-[acp]. Decanoyl-[acp] + NAD+ <=> trans-Dec-2-enoyl-[acp] + NADH + H+ (R04961, EC 1.3.1.9). Catalysed by enoyl-[acyl-carrier protein] reductase I: fabI. Alternatively: Decanoyl-[acp] + NADP+ <=> trans-Dec-2-enoyl-[acp] + NADPH + H+ (R04962, EC 1.3.1.10). Catalysed by enoyl-[acyl-carrier protein] reductase I: fabI.
Step 17: Decanoyl-[acp] + Malonyl-[acyl-carrier protein] <=> 3-Oxododecanoyl-[acp]. Decanoyl-[acp] + Malonyl-[acyl-carrier protein] <=> 3-Oxododecanoyl-[acp] + CO2 + Acyl-carrier protein (R04963, EC 2.3.1.179, 2.3.1.41). Catalysed by 3-oxoacyl-[acyl-carrier-protein] synthase I: fabB; 3-oxoacyl-[acyl-carrier-protein] synthase II: RX331_22640, RX331_22645.
Step 18: 3-Oxododecanoyl-[acp] <=> (3R)-3-Hydroxydodecanoyl-[acyl-carrier protein]. Reaction R04964.
Step 19: (3R)-3-Hydroxydodecanoyl-[acyl-carrier protein] <=> trans-Dodec-2-enoyl-[acp]. (3R)-3-Hydroxydodecanoyl-[acyl-carrier protein] <=> trans-Dodec-2-enoyl-[acp] + H2O (R04965, EC 4.2.1.59). Catalysed by 3-hydroxyacyl-[acyl-carrier protein] dehydratase / trans-2-decenoyl-[acyl-carrier protein] isomerase: fabA.
Step 20: trans-Dodec-2-enoyl-[acp] <=> Dodecanoyl-[acyl-carrier protein]. Dodecanoyl-[acyl-carrier protein] + NAD+ <=> trans-Dodec-2-enoyl-[acp] + NADH + H+ (R04724, EC 1.3.1.9). Catalysed by enoyl-[acyl-carrier protein] reductase I: fabI. Alternatively: Dodecanoyl-[acyl-carrier protein] + NADP+ <=> trans-Dodec-2-enoyl-[acp] + NADPH + H+ (R04725, EC 1.3.1.10). Catalysed by enoyl-[acyl-carrier protein] reductase I: fabI.
Step 21: Dodecanoyl-[acyl-carrier protein] + Malonyl-[acyl-carrier protein] <=> 3-Oxotetradecanoyl-[acp]. Dodecanoyl-[acyl-carrier protein] + Malonyl-[acyl-carrier protein] <=> 3-Oxotetradecanoyl-[acp] + CO2 + Acyl-carrier protein (R04726, EC 2.3.1.179, 2.3.1.41). Catalysed by 3-oxoacyl-[acyl-carrier-protein] synthase I: fabB; 3-oxoacyl-[acyl-carrier-protein] synthase II: RX331_22640, RX331_22645.
Step 22: 3-Oxotetradecanoyl-[acp] <=> (3R)-3-Hydroxytetradecanoyl-[acyl-carrier protein]. Reaction R04566.
Step 23: (3R)-3-Hydroxytetradecanoyl-[acyl-carrier protein] <=> trans-Tetradec-2-enoyl-[acp]. (3R)-3-Hydroxytetradecanoyl-[acyl-carrier protein] <=> trans-Tetradec-2-enoyl-[acp] + H2O (R04568, EC 4.2.1.59). Catalysed by 3-hydroxyacyl-[acyl-carrier protein] dehydratase / trans-2-decenoyl-[acyl-carrier protein] isomerase: fabA.
Step 24: trans-Tetradec-2-enoyl-[acp] <=> Tetradecanoyl-[acp]. Tetradecanoyl-[acp] + NAD+ <=> trans-Tetradec-2-enoyl-[acp] + NADH + H+ (R04966, EC 1.3.1.9). Catalysed by enoyl-[acyl-carrier protein] reductase I: fabI. Alternatively: Tetradecanoyl-[acp] + NADP+ <=> trans-Tetradec-2-enoyl-[acp] + NADPH + H+ (R04967, EC 1.3.1.10). Catalysed by enoyl-[acyl-carrier protein] reductase I: fabI.
Step 25: Tetradecanoyl-[acp] + Malonyl-[acyl-carrier protein] <=> 3-Oxohexadecanoyl-[acp]. Tetradecanoyl-[acp] + Malonyl-[acyl-carrier protein] <=> 3-Oxohexadecanoyl-[acp] + CO2 + Acyl-carrier protein (R04968, EC 2.3.1.179, 2.3.1.41). Catalysed by 3-oxoacyl-[acyl-carrier-protein] synthase I: fabB; 3-oxoacyl-[acyl-carrier-protein] synthase II: RX331_22640, RX331_22645.
Step 26: 3-Oxohexadecanoyl-[acp] <=> (3R)-3-Hydroxypalmitoyl-[acyl-carrier protein]. Reaction R04543.
Step 27: (3R)-3-Hydroxypalmitoyl-[acyl-carrier protein] <=> trans-Hexadec-2-enoyl-[acp]. (3R)-3-Hydroxypalmitoyl-[acyl-carrier protein] <=> trans-Hexadec-2-enoyl-[acp] + H2O (R04544, EC 4.2.1.59). Catalysed by 3-hydroxyacyl-[acyl-carrier protein] dehydratase / trans-2-decenoyl-[acyl-carrier protein] isomerase: fabA.
Step 28: trans-Hexadec-2-enoyl-[acp] <=> Hexadecanoyl-[acp]. Hexadecanoyl-[acp] + NAD+ <=> trans-Hexadec-2-enoyl-[acp] + NADH + H+ (R04969, EC 1.3.1.9). Catalysed by enoyl-[acyl-carrier protein] reductase I: fabI. Alternatively: Hexadecanoyl-[acp] + NADP+ <=> trans-Hexadec-2-enoyl-[acp] + NADPH + H+ (R04970, EC 1.3.1.10). Catalysed by enoyl-[acyl-carrier protein] reductase I: fabI.

[Reaction sequence 2 (genes listed for only part of it)]
Step 1: 5-Phospho-alpha-D-ribose 1-diphosphate + L-Glutamine <=> 5-Phosphoribosylamine. 5-Phosphoribosylamine + Diphosphate + L-Glutamate <=> L-Glutamine + 5-Phospho-alpha-D-ribose 1-diphosphate + H2O (R01072, EC 2.4.2.14). Catalysed by amidophosphoribosyltransferase: purF (RX331_21750).
Step 2: 5-Phosphoribosylamine <=> 5'-Phosphoribosylglycinamide. Reaction R04144.
Step 3: 5'-Phosphoribosylglycinamide <=> 5'-Phosphoribosyl-N-formylglycinamide. 10-Formyltetrahydrofolate + 5'-Phosphoribosylglycinamide <=> Tetrahydrofolate + 5'-Phosphoribosyl-N-formylglycinamide (R04325, EC 2.1.2.2). Catalysed by phosphoribosylglycinamide formyltransferase 1: purN (RX331_21260).
Step 4: 5'-Phosphoribosyl-N-formylglycinamide <=> 2-(Formamido)-N1-(5'-phosphoribosyl)acetamidine. ATP + 5'-Phosphoribosyl-N-formylglycinamide + L-Glutamine + H2O <=> ADP + Orthophosphate + 2-(Formamido)-N1-(5'-phosphoribosyl)acetamidine + L-Glutamate (R04463, EC 6.3.5.3). Catalysed by phosphoribosylformylglycinamidine synthase subunit PurS: purS (RX331_13930); phosphoribosylformylglycinamidine synthase subunit PurQ / glutaminase: purQ (RX331_13940); phosphoribosylformylglycinamidine synthase subunit PurL: purL (RX331_13975).
Step 5: 2-(Formamido)-N1-(5'-phosphoribosyl)acetamidine <=> Aminoimidazole ribotide. ATP + 2-(Formamido)-N1-(5'-phosphoribosyl)acetamidine <=> ADP + Orthophosphate + Aminoimidazole ribotide (R04208, EC 6.3.3.1). Catalysed by phosphoribosylformylglycinamidine cyclo-ligase: purM (RX331_21265).
Step 6: Aminoimidazole ribotide <=> 5-Carboxyamino-1-(5-phospho-D-ribosyl)imidazole. ATP + Aminoimidazole ribotide + HCO3- <=> ADP + Orthophosphate + 5-Carboxyamino-1-(5-phospho-D-ribosyl)imidazole (R07404, EC 6.3.4.18). Catalysed by 5-(carboxyamino)imidazole ribonucleotide synthase: RX331_34280.
Step 7: 5-Carboxyamino-1-(5-phospho-D-ribosyl)imidazole <=> 1-(5-Phospho-D-ribosyl)-5-amino-4-imidazolecarboxylate. Reaction R07405.
Step 8: 1-(5-Phospho-D-ribosyl)-5-amino-4-imidazolecarboxylate <=> 1-(5'-Phosphoribosyl)-5-amino-4-(N-succinocarboxamide)-imidazole. ATP + 1-(5-Phospho-D-ribosyl)-5-amino-4-imidazolecarboxylate + L-Aspartate <=> ADP + Orthophosphate + 1-(5'-Phosphoribosyl)-5-amino-4-(N-succinocarboxamide)-imidazole (R04591, EC 6.3.2.6). Catalysed by phosphoribosylaminoimidazole-succinocarboxamide synthase: RX331_00065, RX331_13925.
Step 9: 1-(5'-Phosphoribosyl)-5-amino-4-(N-succinocarboxamide)-imidazole <=> 1-(5'-Phosphoribosyl)-5-amino-4-imidazolecarboxamide. 1-(5'-Phosphoribosyl)-5-amino-4-(N-succinocarboxamide)-imidazole <=> Fumarate + 1-(5'-Phosphoribosyl)-5-amino-4-imidazolecarboxamide (R04559, EC 4.3.2.2). Catalysed by adenylosuccinate lyase: purB (RX331_14100).
Step 10: 1-(5'-Phosphoribosyl)-5-amino-4-imidazolecarboxamide <=> 1-(5'-Phosphoribosyl)-5-formamido-4-imidazolecarboxamide. 10-Formyltetrahydrofolate + 1-(5'-Phosphoribosyl)-5-amino-4-imidazolecarboxamide <=> Tetrahydrofolate + 1-(5'-Phosphoribosyl)-5-formamido-4-imidazolecarboxamide (R04560, EC 2.1.2.3). Catalysed by phosphoribosylaminoimidazolecarboxamide formyltransferase / IMP cyclohydrolase: purH (RX331_01245).
Step 11: 1-(5'-Phosphoribosyl)-5-formamido-4-imidazolecarboxamide <=> IMP. IMP + H2O <=> 1-(5'-Phosphoribosyl)-5-formamido-4-imidazolecarboxamide (R01127, EC 3.5.4.10). Catalysed by phosphoribosylaminoimidazolecarboxamide formyltransferase / IMP cyclohydrolase: purH.

[Reaction sequence 3 (genes listed for only part of it)]
Step 1: Cob(II)yrinate a,c diamide <=> Adenosyl cobyrinate a,c diamide. 2 ATP + 2 Cob(II)yrinate a,c diamide + [Reduced NADPH---hemoprotein reductase] <=> 2 Triphosphate + 2 Adenosyl cobyrinate a,c diamide + [Oxidized NADPH---hemoprotein reductase] (R12184, EC 2.5.1.17). Catalysed by cob(I)alamin adenosyltransferase: cobO (RX331_26620), cobO (RX331_27360), cobO (RX331_30240), cobO (RX331_38540).
Step 2: Adenosyl cobyrinate a,c diamide <=> Adenosyl cobyrinate hexaamide. Reaction R05225.
Step 3: Adenosyl cobyrinate hexaamide <=> Adenosyl cobinamide. ATP + Adenosyl cobyrinate hexaamide + (R)-1-Aminopropan-2-ol <=> ADP + Orthophosphate + Adenosyl cobinamide (R07302, EC 6.3.1.10). Catalysed by cobalamin biosynthesis protein CobC: cobD (RX331_26630), cobD (RX331_27370), cobD (RX331_30220), cobD (RX331_38550).
Step 4: Adenosyl cobinamide <=> Adenosyl cobinamide phosphate. Adenosyl cobinamide + ATP <=> Adenosyl cobinamide phosphate + ADP (R05221, EC 2.7.1.156). Catalysed by adenosylcobinamide kinase / adenosylcobinamide-phosphate guanylyltransferase: cobU (RX331_26640), cobU (RX331_27380), cobU (RX331_30255), cobU (RX331_38560). Alternatively: Adenosyl cobinamide + GTP <=> Adenosyl cobinamide phosphate + GDP (R06558, EC 2.7.1.156). Catalysed by adenosylcobinamide kinase / adenosylcobinamide-phosphate guanylyltransferase: cobU.
  Alternative to steps 3-4: Adenosyl cobyrinate hexaamide <=> Adenosyl cobinamide phosphate. Adenosyl cobyrinate hexaamide + D-1-Aminopropan-2-ol O-phosphate + ATP <=> Adenosyl cobinamide phosphate + ADP + Orthophosphate (R06529, EC 6.3.1.10). Catalysed by cobalamin biosynthesis protein CobC: cobD.
Step 5: Adenosyl cobinamide phosphate <=> Adenosine-GDP-cobinamide. Adenosyl cobinamide phosphate + GTP <=> Adenosine-GDP-cobinamide + Diphosphate (R05222, EC 2.7.7.62). Catalysed by adenosylcobinamide kinase / adenosylcobinamide-phosphate guanylyltransferase: cobU.
Step 6: New starting compound: Dimethylbenzimidazole <=> N1-(5-Phospho-alpha-D-ribosyl)-5,6-dimethylbenzimidazole. Nicotinate D-ribonucleotide + Dimethylbenzimidazole <=> Nicotinate + N1-(5-Phospho-alpha-D-ribosyl)-5,6-dimethylbenzimidazole + H+ (R04148, EC 2.4.2.21). Catalysed by nicotinate-nucleotide--dimethylbenzimidazole phosphoribosyltransferase: cobT (RX331_26540), cobT (RX331_27280), cobT (RX331_30265), cobT (RX331_38460).
Step 7: N1-(5-Phospho-alpha-D-ribosyl)-5,6-dimethylbenzimidazole <=> alpha-Ribazole. Reaction R04594.
Step 8: Adenosine-GDP-cobinamide + alpha-Ribazole <=> Cobamide coenzyme. Cobamide coenzyme + GMP <=> Adenosine-GDP-cobinamide + alpha-Ribazole (R05223, EC 2.7.8.26). Catalysed by adenosylcobinamide-GDP ribazoletransferase: cobS (RX331_26645).

[Reaction sequence 4 (genes listed for only part of it)]
Step 1: Pyruvate <=> (S)-2-Acetolactate. (S)-2-Acetolactate + CO2 <=> 2 Pyruvate (R00226, EC 2.2.1.6). Catalysed by acetolactate synthase I/III small subunit: ilvN (RX331_08455).
Step 2: (S)-2-Acetolactate <=> 3-Hydroxy-3-methyl-2-oxobutanoic acid (R05071, EC 1.1.1.86). Catalysed by ketol-acid reductoisomerase: ilvC (RX331_08475).
Step 3: 3-Hydroxy-3-methyl-2-oxobutanoic acid => (R)-2,3-Dihydroxy-3-methylbutanoate. (R)-2,3-Dihydroxy-3-methylbutanoate + NADP+ <=> 3-Hydroxy-3-methyl-2-oxobutanoic acid + NADPH + H+ (R04440, EC 1.1.1.86). Catalysed by ketol-acid reductoisomerase: ilvC.
  Alternative to steps 2-3: (S)-2-Acetolactate => (R)-2,3-Dihydroxy-3-methylbutanoate. (R)-2,3-Dihydroxy-3-methylbutanoate + NADP+ <=> (S)-2-Acetolactate + NADPH + H+ (R04439, EC 1.1.1.86). Catalysed by ketol-acid reductoisomerase: ilvC.
Step 4: (R)-2,3-Dihydroxy-3-methylbutanoate <=> 3-Methyl-2-oxobutanoic acid. Reaction R04441.
Step 5: 3-Methyl-2-oxobutanoic acid <=> L-Valine. Reaction R01214.
Step 6: New starting compound: 2-Oxobutanoate <=> (S)-2-Aceto-2-hydroxybutanoate. Pyruvate + 2-Oxobutanoate <=> (S)-2-Aceto-2-hydroxybutanoate + CO2 (R08648, EC 2.2.1.6). Catalysed by acetolactate synthase I/III small subunit: ilvN.
Step 7: (S)-2-Aceto-2-hydroxybutanoate <=> (R)-3-Hydroxy-3-methyl-2-oxopentanoate (R05069, EC 1.1.1.86). Catalysed by ketol-acid reductoisomerase: ilvC.
Step 8: (R)-3-Hydroxy-3-methyl-2-oxopentanoate => (R)-2,3-Dihydroxy-3-methylpentanoate. (R)-2,3-Dihydroxy-3-methylpentanoate + NADP+ <=> (R)-3-Hydroxy-3-methyl-2-oxopentanoate + NADPH + H+ (R05068, EC 1.1.1.86). Catalysed by ketol-acid reductoisomerase: ilvC.
Step 9: (R)-2,3-Dihydroxy-3-methylpentanoate <=> (S)-3-Methyl-2-oxopentanoic acid. Reaction R05070.
Step 10: (S)-3-Methyl-2-oxopentanoic acid <=> L-Isoleucine. Reaction R02199.

[Reaction sequence 5 (genes listed for only part of it)]
Step 1: 5-Phospho-alpha-D-ribose 1-diphosphate <=> 1-(5-Phospho-D-ribosyl)-ATP. 1-(5-Phospho-D-ribosyl)-ATP + Diphosphate <=> ATP + 5-Phospho-alpha-D-ribose 1-diphosphate (R01071, EC 2.4.2.17). Catalysed by ATP phosphoribosyltransferase: hisG (RX331_06090).
Step 2: 1-(5-Phospho-D-ribosyl)-ATP <=> Phosphoribosyl-AMP. Reaction R04035.
Step 3: Phosphoribosyl-AMP <=> 5-(5-Phospho-D-ribosylaminoformimino)-1-(5-phosphoribosyl)-imidazole-4-carboxamide. Phosphoribosyl-AMP + H2O <=> 5-(5-Phospho-D-ribosylaminoformimino)-1-(5-phosphoribosyl)-imidazole-4-carboxamide (R04037, EC 3.5.4.19). Catalysed by phosphoribosyl-AMP cyclohydrolase: hisI (RX331_14965).
Step 4: 5-(5-Phospho-D-ribosylaminoformimino)-1-(5-phosphoribosyl)-imidazole-4-carboxamide <=> N-(5'-Phospho-D-1'-ribulosylformimino)-5-amino-1-(5''-phospho-D-ribosyl)-4-imidazolecarboxamide. Reaction R04640.
Step 5: N-(5'-Phospho-D-1'-ribulosylformimino)-5-amino-1-(5''-phospho-D-ribosyl)-4-imidazolecarboxamide <=> D-erythro-1-(Imidazol-4-yl)glycerol 3-phosphate. N-(5'-Phospho-D-1'-ribulosylformimino)-5-amino-1-(5''-phospho-D-ribosyl)-4-imidazolecarboxamide + L-Glutamine <=> D-erythro-1-(Imidazol-4-yl)glycerol 3-phosphate + 1-(5'-Phosphoribosyl)-5-amino-4-imidazolecarboxamide + L-Glutamate (R04558, EC 4.3.2.10). Catalysed by imidazole glycerol-phosphate synthase subunit HisF: hisF (RX331_00905); imidazole glycerol-phosphate synthase subunit HisH: hisH (RX331_00915).
Step 6: D-erythro-1-(Imidazol-4-yl)glycerol 3-phosphate <=> 3-(Imidazol-4-yl)-2-oxopropyl phosphate. Reaction R03457.
Step 7: 3-(Imidazol-4-yl)-2-oxopropyl phosphate <=> L-Histidinol phosphate. L-Histidinol phosphate + 2-Oxoglutarate <=> 3-(Imidazol-4-yl)-2-oxopropyl phosphate + L-Glutamate (R03243, EC 2.6.1.9). Catalysed by histidinol-phosphate aminotransferase: hisC (RX331_04685), hisC (RX331_24545).
Step 8: L-Histidinol phosphate <=> L-Histidinol. L-Histidinol phosphate + H2O <=> L-Histidinol + Orthophosphate (R03013, EC 3.1.3.15). Catalysed by histidinol-phosphatase: hisN (RX331_05535).
Step 9: L-Histidinol <=> L-Histidinal. L-Histidinol + NAD+ <=> L-Histidinal + NADH + H+ (R03012, EC 1.1.1.23). Catalysed by histidinol dehydrogenase: hisD (RX331_03880).
Step 10: L-Histidinal <=> L-Histidine. L-Histidinal + H2O + NAD+ <=> L-Histidine + NADH + H+ (R01163, EC 1.1.1.23). Catalysed by histidinol dehydrogenase: hisD.

[Reaction sequence 6 (genes listed for only part of it)]
Step 1: L-Aspartate <=> 4-Phospho-L-aspartate. Reaction R00480.
Step 2: 4-Phospho-L-aspartate <=> L-Aspartate 4-semialdehyde. Reaction R02291.
Step 3: L-Aspartate 4-semialdehyde <=> (2S,4S)-4-Hydroxy-2,3,4,5-tetrahydrodipicolinate. Reaction R10147.
Step 4: (2S,4S)-4-Hydroxy-2,3,4,5-tetrahydrodipicolinate <=> 2,3,4,5-Tetrahydrodipicolinate. 2,3,4,5-Tetrahydrodipicolinate + NAD+ + H2O <=> (2S,4S)-4-Hydroxy-2,3,4,5-tetrahydrodipicolinate + NADH + H+ (R04198, EC 1.17.1.8). Catalysed by 4-hydroxy-tetrahydrodipicolinate reductase: dapB (RX331_00735). Alternatively: 2,3,4,5-Tetrahydrodipicolinate + NADP+ + H2O <=> (2S,4S)-4-Hydroxy-2,3,4,5-tetrahydrodipicolinate + NADPH + H+ (R04199, EC 1.17.1.8). Catalysed by 4-hydroxy-tetrahydrodipicolinate reductase: dapB.
Step 5: 2,3,4,5-Tetrahydrodipicolinate <=> N-Succinyl-2-L-amino-6-oxoheptanedioate. Succinyl-CoA + 2,3,4,5-Tetrahydrodipicolinate + H2O <=> CoA + N-Succinyl-2-L-amino-6-oxoheptanedioate (R04365, EC 2.3.1.117). Catalysed by 2,3,4,5-tetrahydropyridine-2,6-dicarboxylate N-succinyltransferase: dapD (RX331_36150).
Step 6: N-Succinyl-2-L-amino-6-oxoheptanedioate <=> N-Succinyl-LL-2,6-diaminoheptanedioate. N-Succinyl-LL-2,6-diaminoheptanedioate + 2-Oxoglutarate <=> N-Succinyl-2-L-amino-6-oxoheptanedioate + L-Glutamate (R04475, EC 2.6.1.17). Catalysed by acetylornithine/N-succinyldiaminopimelate aminotransferase: RX331_03245.
Step 7: N-Succinyl-LL-2,6-diaminoheptanedioate <=> LL-2,6-Diaminoheptanedioate. N-Succinyl-LL-2,6-diaminoheptanedioate + H2O <=> Succinate + LL-2,6-Diaminoheptanedioate (R02734, EC 3.5.1.18). Catalysed by succinyl-diaminopimelate desuccinylase: dapE (RX331_36155).
Step 8: LL-2,6-Diaminoheptanedioate <=> meso-2,6-Diaminoheptanedioate (R02735, EC 5.1.1.7). Catalysed by diaminopimelate epimerase: dapF (RX331_01795).
Step 9: meso-2,6-Diaminoheptanedioate <=> L-Lysine. meso-2,6-Diaminoheptanedioate <=> L-Lysine + CO2 (R00451, EC 4.1.1.20). Catalysed by diaminopimelate decarboxylase: lysA (RX331_04600).

[Reaction sequence 7 (genes listed for only part of it)]
Step 1: GTP <=> Formamidopyrimidine nucleoside triphosphate. GTP + H2O <=> Formamidopyrimidine nucleoside triphosphate (R00428, EC 3.5.4.16). Catalysed by GTP cyclohydrolase IA: folE (RX331_14960), folE (RX331_33920).
Step 2: Formamidopyrimidine nucleoside triphosphate <=> 2,5-Diaminopyrimidine nucleoside triphosphate. Formamidopyrimidine nucleoside triphosphate + H2O <=> 2,5-Diaminopyrimidine nucleoside triphosphate + Formate (R05046, EC 3.5.4.16). Catalysed by GTP cyclohydrolase IA: folE.
Step 3: 2,5-Diaminopyrimidine nucleoside triphosphate <=> 2,5-Diamino-6-(5'-triphosphoryl-3',4'-trihydroxy-2'-oxopentyl)-amino-4-oxopyrimidine (R05048, EC 3.5.4.16). Catalysed by GTP cyclohydrolase IA: folE.
Step 4: 2,5-Diamino-6-(5'-triphosphoryl-3',4'-trihydroxy-2'-oxopentyl)-amino-4-oxopyrimidine <=> 7,8-Dihydroneopterin 3'-triphosphate. 7,8-Dihydroneopterin 3'-triphosphate + H2O <=> 2,5-Diamino-6-(5'-triphosphoryl-3',4'-trihydroxy-2'-oxopentyl)-amino-4-oxopyrimidine (R04639, EC 3.5.4.16). Catalysed by GTP cyclohydrolase IA: folE.
Step 5: 7,8-Dihydroneopterin 3'-triphosphate <=> 6-Carboxy-5,6,7,8-tetrahydropterin. Reaction R09959.
Step 6: 6-Carboxy-5,6,7,8-tetrahydropterin <=> 7-Carboxy-7-carbaguanine. 6-Carboxy-5,6,7,8-tetrahydropterin <=> 7-Carboxy-7-carbaguanine + Ammonia (R10002, EC 4.3.99.3). Catalysed by 7-carboxy-7-deazaguanine synthase: queE (RX331_31145).
Step 7: 7-Carboxy-7-carbaguanine <=> 7-Cyano-7-carbaguanine. 2 ATP + Ammonia + 7-Carboxy-7-carbaguanine <=> 2 AMP + 2 Diphosphate + 7-Cyano-7-carbaguanine (R09978, EC 6.3.4.20). Catalysed by 7-cyano-7-deazaguanine synthase: queC (RX331_19330).
Step 8: 7-Cyano-7-carbaguanine <=> 7-Aminomethyl-7-carbaguanine. 7-Aminomethyl-7-carbaguanine + 2 NADP+ <=> 7-Cyano-7-carbaguanine + 2 NADPH + 2 H+ (R07605, EC 1.7.1.13). Catalysed by 7-cyano-7-deazaguanine reductase: queF (RX331_18115).

[Reaction sequence 8 (genes listed for only part of it)]
Step 1: Phosphoenolpyruvate + D-Erythrose 4-phosphate <=> 2-Dehydro-3-deoxy-D-arabino-heptonate 7-phosphate. Phosphoenolpyruvate + D-Erythrose 4-phosphate + H2O <=> 2-Dehydro-3-deoxy-D-arabino-heptonate 7-phosphate + Orthophosphate (R01826, EC 2.5.1.54). Catalysed by 3-deoxy-7-phosphoheptulonate synthase: RX331_22905.
Step 2: 2-Dehydro-3-deoxy-D-arabino-heptonate 7-phosphate <=> 3-Dehydroquinate. 2-Dehydro-3-deoxy-D-arabino-heptonate 7-phosphate <=> 3-Dehydroquinate + Orthophosphate (R03083, EC 4.2.3.4). Catalysed by 3-dehydroquinate synthase: aroB (RX331_37045).
Step 3: 3-Dehydroquinate <=> 3-Dehydroshikimate. 3-Dehydroquinate <=> 3-Dehydroshikimate + H2O (R03084, EC 4.2.1.10). Catalysed by 3-dehydroquinate dehydratase II: RX331_10795.
Step 4: 3-Dehydroshikimate <=> Shikimate. Reaction R02413.
Step 5: Shikimate <=> Shikimate 3-phosphate. Reaction R02412.
Step 6: Shikimate 3-phosphate <=> 5-O-(1-Carboxyvinyl)-3-phosphoshikimate. Phosphoenolpyruvate + Shikimate 3-phosphate <=> Orthophosphate + 5-O-(1-Carboxyvinyl)-3-phosphoshikimate (R03460, EC 2.5.1.19). Catalysed by 3-phosphoshikimate 1-carboxyvinyltransferase: aroA (RX331_00485).
Step 7: 5-O-(1-Carboxyvinyl)-3-phosphoshikimate <=> Chorismate. 5-O-(1-Carboxyvinyl)-3-phosphoshikimate <=> Chorismate + Orthophosphate (R01714, EC 4.2.3.5). Catalysed by chorismate synthase: aroC (RX331_30425).

[Reaction sequence 9]
Step 1: UMP <=> UDP. ATP + UMP <=> ADP + UDP (R00158, EC 2.7.4.22). Catalysed by uridylate kinase: pyrH (RX331_17825).
Step 2: UDP <=> UTP. ATP + UDP <=> ADP + UTP (R00156, EC 2.7.4.6). Catalysed by nucleoside-diphosphate kinase: ndk (RX331_21420).
Step 3: UTP <=> CTP. ATP + UTP + Ammonia <=> ADP + Orthophosphate + CTP (R00571, EC 6.3.4.2). Catalysed by CTP synthase: RX331_18075. Alternatively: ATP + UTP + L-Glutamine + H2O <=> ADP + Orthophosphate + CTP + L-Glutamate (R00573, EC 6.3.4.2). Catalysed by CTP synthase: RX331_18075.
Step 4: CTP <=> CDP. ATP + CDP <=> ADP + CTP (R00570, EC 2.7.4.6). Catalysed by nucleoside-diphosphate kinase: ndk.

[Reaction sequence 10 (genes listed for only part of it)]
Step 1: 2-Oxoglutarate + Enzyme N6-(lipoyl)lysine => [Dihydrolipoyllysine-residue succinyltransferase] S-succinyldihydrolipoyllysine. Reaction R00621 then R03316 or R01700.
Step 2: [Dihydrolipoyllysine-residue succinyltransferase] S-succinyldihydrolipoyllysine => Succinyl-CoA + Enzyme N6-(dihydrolipoyl)lysine. Succinyl-CoA + Enzyme N6-(dihydrolipoyl)lysine <=> CoA + [Dihydrolipoyllysine-residue succinyltransferase] S-succinyldihydrolipoyllysine (R02570, EC 2.3.1.61). Catalysed by 2-oxoglutarate dehydrogenase E2 component (dihydrolipoamide succinyltransferase): odhB (RX331_01925).
Step 3: Enzyme N6-(dihydrolipoyl)lysine <=> Enzyme N6-(lipoyl)lysine. Enzyme N6-(dihydrolipoyl)lysine + NAD+ <=> Enzyme N6-(lipoyl)lysine + NADH + H+ (R07618, EC 1.8.1.4). Catalysed by dihydrolipoyl dehydrogenase: lpdA (RX331_01935), lpdA (RX331_18175).
Step 4: Succinyl-CoA <=> Succinate. ATP + Succinate + CoA <=> ADP + Orthophosphate + Succinyl-CoA (R00405, EC 6.2.1.5). Catalysed by succinyl-CoA synthetase alpha subunit: sucD (RX331_01915); succinyl-CoA synthetase beta subunit: sucC (RX331_01905).
Step 5: Succinate <=> Fumarate. Quinone + Succinate <=> Hydroquinone + Fumarate (R02164, EC 1.3.5.1). Catalysed by succinate dehydrogenase flavoprotein subunit: sdhA (RX331_01585); succinate dehydrogenase membrane anchor subunit: sdhD (RX331_01590).
Step 6: Fumarate <=> (S)-Malate. (S)-Malate <=> Fumarate + H2O (R01082, EC 4.2.1.2). Catalysed by fumarate hydratase, class II: fumC (RX331_08370).
Step 7: (S)-Malate <=> Oxaloacetate. (S)-Malate + NAD+ <=> Oxaloacetate + NADH + H+ (R00342, EC 1.1.1.37). Catalysed by malate dehydrogenase: mdh (RX331_01900).

[Reaction sequence 11 (genes listed for only part of it)]
Step 1: Oxaloacetate <=> Phosphoenolpyruvate. Reaction R00431 or R00726 or R00341.
Step 2: Phosphoenolpyruvate <=> 2-Phospho-D-glycerate. 2-Phospho-D-glycerate <=> Phosphoenolpyruvate + H2O (R00658, EC 4.2.1.11). Catalysed by enolase 1/2/3: eno (RX331_18130).
Step 3: 2-Phospho-D-glycerate <=> 3-Phospho-D-glycerate. Reaction R01518.
Step 4: 3-Phospho-D-glycerate <=> 3-Phospho-D-glyceroyl phosphate. Reaction R01512.
Step 5: 3-Phospho-D-glyceroyl phosphate <=> D-Glyceraldehyde 3-phosphate. D-Glyceraldehyde 3-phosphate + Orthophosphate + NAD+ <=> 3-Phospho-D-glyceroyl phosphate + NADH + H+ (R01061, EC 1.2.1.12). Catalysed by glyceraldehyde 3-phosphate dehydrogenase (phosphorylating): gap (RX331_34710).
Step 6: D-Glyceraldehyde 3-phosphate <=> Glycerone phosphate (R01015, EC 5.3.1.1). Catalysed by triosephosphate isomerase (TIM): tpiA (RX331_18055).
Step 7: Glycerone phosphate + D-Glyceraldehyde 3-phosphate <=> D-Fructose 1,6-bisphosphate. D-Fructose 1,6-bisphosphate <=> Glycerone phosphate + D-Glyceraldehyde 3-phosphate (R01068, EC 4.1.2.13). Catalysed by fructose-bisphosphate aldolase, class II: fba (RX331_32620), fba (RX331_34720).
Step 8: D-Fructose 1,6-bisphosphate <=> D-Fructose 6-phosphate. D-Fructose 1,6-bisphosphate + H2O <=> D-Fructose 6-phosphate + Orthophosphate (R00762, EC 3.1.3.11). Catalysed by fructose-1,6-bisphosphatase II / sedoheptulose-1,7-bisphosphatase: glpX (RX331_20210).

[Reaction sequence 12]
Step 1: beta-D-Glucose 6-phosphate <=> D-Glucono-1,5-lactone 6-phosphate. beta-D-Glucose 6-phosphate + NADP+ <=> D-Glucono-1,5-lactone 6-phosphate + NADPH + H+ (R02736, EC 1.1.1.363, 1.1.1.49). Catalysed by glucose-6-phosphate 1-dehydrogenase: zwf (RX331_31870). Alternatively: beta-D-Glucose 6-phosphate + NAD+ <=> D-Glucono-1,5-lactone 6-phosphate + NADH + H+ (R10907, EC 1.1.1.363). Catalysed by glucose-6-phosphate 1-dehydrogenase: zwf.
Step 2: D-Glucono-1,5-lactone 6-phosphate <=> 6-Phospho-D-gluconate. D-Glucono-1,5-lactone 6-phosphate + H2O <=> 6-Phospho-D-gluconate (R02035, EC 3.1.1.31). Catalysed by 6-phosphogluconolactonase: pgl (RX331_31875).
Step 3: 6-Phospho-D-gluconate <=> D-Ribulose 5-phosphate. 6-Phospho-D-gluconate + NADP+ <=> D-Ribulose 5-phosphate + CO2 + NADPH + H+ (R01528, EC 1.1.1.44). Catalysed by 6-phosphogluconate dehydrogenase: gnd (RX331_31865). Alternatively: 6-Phospho-D-gluconate + NAD+ <=> D-Ribulose 5-phosphate + CO2 + NADH + H+ (R10221, EC 1.1.1.343). Catalysed by 6-phosphogluconate dehydrogenase: gnd.

[Reaction sequence 13]
Step 1: Octanoyl-[acp] <=> [Lipoyl-carrier protein E2]-N6-octanoyl-L-lysine. Octanoyl-[acp] + Lipoyl-carrier protein E2 <=> [Lipoyl-carrier protein E2]-N6-octanoyl-L-lysine + Acyl-carrier protein (R12427, EC 2.3.1.181). Catalysed by lipoyl(octanoyl) transferase: lipB (RX331_16065).
Step 2: [Lipoyl-carrier protein E2]-N6-octanoyl-L-lysine <=> Enzyme N6-(dihydrolipoyl)lysine. [Lipoyl-carrier protein E2]-N6-octanoyl-L-lysine + [Fe-S] cluster scaffold protein carrying a [4Fe-4S]2+ cluster + 2 S-Adenosyl-L-methionine + 2 Reduced [2Fe-2S] ferredoxin + 8 H+ <=> Enzyme N6-(dihydrolipoyl)lysine + [Fe-S] cluster scaffold protein + 2 Hydrogen sulfide + 4 Fe2+ + 2 L-Methionine + 2 5'-Deoxyadenosine + 2 Oxidized [2Fe-2S] ferredoxin (R12423, EC 2.8.1.8). Catalysed by lipoyl synthase: lipA (RX331_19450).
Step 3: From the substrate of step 1: Octanoyl-[acp] <=> [Glycine cleavage system H]-N6-octanoyl-L-lysine. Octanoyl-[acp] + Glycine cleavage system H <=> [Glycine cleavage system H]-N6-octanoyl-L-lysine + Acyl-carrier protein (R12428, EC 2.3.1.181). Catalysed by lipoyl(octanoyl) transferase: lipB.

Name of this pathway: Metabolic pathways - Bradyrhizobium sp. BWA-3-5
KEGG pathway brab01100
Class: Pathway map
